# De Novo Triacylglycerol Biosynthesis TG(18:0/20:2(11Z,14Z)/20:2(11Z,14Z)) (SMP0032972, PW033874)

Organism: Homo sapiens
Category: Metabolic

## Description
A triglyceride (TG, triacylglycerol, TAG, or triacylglyceride) is an ester derived from glycerol and three fatty acids. Triglycerides are the main constituents of body fat in humans and other animals, as well as vegetable fat. They are also present in the blood to enable the bidirectional transference of adipose fat and blood glucose from the liver, and are a major component of human skin oils. (Wikipedia) De novo biosynthesis of triglycerides is also known as the phosphatidic acid pathway, and it is mainly associated with the liver and adipose tissue. All membrane-localized enzymes are coloured dark green in the image. First, dihydroxyacetone phosphate (or glycerone phosphate) from glycolysis is used by the cytosolic enzyme glycerol-3-phosphate dehydrogenase [NAD(+)] to synthesize sn-glycerol 3-phosphate. Second, the mitochondrial outer membrane enzyme glycerol-3-phosphate acyltransferase esterifies an acyl-group to the sn-1 position of sn-glycerol 3-phosphate to form 1-acyl-sn-glycerol 3-phosphate (lysophosphatidic acid or LPA). The next three steps are localized to the endoplasmic reticulum membrane. The enzyme 1-acyl-sn-glycerol-3-phosphate acyltransferase converts LPA into phosphatidic acid (1,2-diacyl-sn-glycerol 3-phosphate) by esterifying an acyl-group to the sn-2 position of the glycerol backbone. Next, magnesium-dependent phosphatidate phosphatase catalyzes the conversion of phosphatidic acid into diacylglycerol. Last, the enzyme diacylglycerol O-acyltransferase synthesizes triacylglycerol from diacylglycerol and a fatty acyl-CoA.

## Reactions and transport
1. NADH + Dihydroxyacetone phosphate + Hydrogen Ion => NAD + Glycerol 3-phosphate; enzyme: Glycerol-3-phosphate dehydrogenase [NAD(+)], cytoplasmic (GPD1)
2. Stearoyl-CoA + Glycerol 3-phosphate => Coenzyme A + LPA(18:0/0:0); enzyme: Glycerol-3-phosphate acyltransferase 1, mitochondrial (GPAM)
3. LPA(18:0/0:0) + Eicosadienoyl-CoA => Coenzyme A + PA(18:0/20:2(11Z,14Z)); enzyme: 1-acyl-sn-glycerol-3-phosphate acyltransferase alpha (AGPAT1)
4. Water + PA(18:0/20:2(11Z,14Z)) => Phosphate + DG(18:0/20:2(11Z,14Z)/0:0); enzyme: Phosphatidate phosphatase LPIN1 (LPIN1)
5. Eicosadienoyl-CoA + DG(18:0/20:2(11Z,14Z)/0:0) => Coenzyme A + TG(18:0/20:2(11Z,14Z)/20:2(11Z,14Z)); enzyme: Diacylglycerol O-acyltransferase 1 (DGAT1)

## Linked pathways
Glycolysis via Dihydroxyacetone phosphate

## Proteins
Glycerol-3-phosphate acyltransferase 1, mitochondrial (GPAM, Q9HCL2); Glycerol-3-phosphate dehydrogenase [NAD(+)], cytoplasmic (GPD1, P21695); 1-acyl-sn-glycerol-3-phosphate acyltransferase alpha (AGPAT1, Q99943); Diacylglycerol O-acyltransferase 1 (DGAT1, O75907); Phosphatidate phosphatase LPIN1 (LPIN1, Q14693)

## Metabolites
Coenzyme A; DG(18:0/20:2(11Z,14Z)/0:0); Dihydroxyacetone phosphate; Eicosadienoyl-CoA; Glycerol 3-phosphate; Hydrogen Ion; LPA(18:0/0:0); NAD; NADH; PA(18:0/20:2(11Z,14Z)); Phosphate; Stearoyl-CoA; TG(18:0/20:2(11Z,14Z)/20:2(11Z,14Z)); Water

## References
PMID 18238778, PMID 21873652, PMID 16214399, PMID 8944226, PMID 24549054, PMID 7772607, PMID 14702039, PMID 17974005